One subsystem of EMBL GEMs Desulfotomaculum guttoideum DSM 4024, a genome-scale metabolic model of Desulfotomaculum guttoideum DSM 4024: 3 reactions and 4 genes.
The model file names no subsystems; reactions are grouped by the subsystem or pathway that their identifiers have in BiGG, VMH, KEGG or MetaCyc, so a group may be only a fragment of its pathway.

reaction | equation | compartment | EC | gene rule | PMID
Acyl-CoA dehydrogenase (butanoyl-CoA) | Crotonoyl-CoA + H+ + NADH → Butanoyl-CoA + NAD+ | cytosol | 1.3.99.2 | WP_092244242.1 or WP_092244529.1 | -
Acyl-CoA dehydrogenase (hexanoyl-CoA) | H+ + Trans-Hex-2-enoyl-CoA + NADH → Hexanoyl-CoA (n-C6:0CoA) + NAD+ | cytosol | 1.3.1.44 | WP_092244242.1 | -
Fatty acid  CoA ligase  tetradecanoate | ATP + CoA + Tetradecanoate (n-C14:0) → AMP + Diphosphate + Tetradecanoyl-CoA (n-C14:0CoA) | cytosol | - | WP_092240430.1 or WP_092244526.1 | -

Genes: WP_092244242.1, WP_092244529.1, WP_092240430.1, WP_092244526.1

Subsystem: Fatty Acid Degradation